Glyoxylate and dicarboxylate metabolism in an organism or community that the file does not name
Subsystem of iJN678_acetate_mutant (SBGlab/PROMICON), a genome-scale metabolic model of an organism or community that the file does not name. It holds 5 reactions and 8 genes.
The model file names no subsystems; reactions are grouped by the subsystem or pathway that their identifiers have in BiGG, VMH, KEGG or MetaCyc, so a group may be only a fragment of its pathway.

1. Glycolate oxidase, EC 1.1.3.15
   O2 + Glycolate → Hydrogen peroxide + Glyoxylate  (cytosol)
   Genes: (SGL_RS13765 or SGL_RS09800) and SGL_RS03315 and SGL_RS04800

2. 2-dehydro-3-deoxy-phosphogluconate aldolase, EC 4.1.3.16, 4.1.3.42
   4 Hydroxy 2 oxoglutarate ⇌ Pyruvate + Glyoxylate  (cytosol)
   Genes: SGL_RS15700

3. Serine-glyoxilate aminotransferase, EC 2.6.1.45
   Glyoxylate + L-Serine ⇌ Glycine + Hydroxypyruvate  (cytosol)
   Genes: SGL_RS11200

4. Glyoxylate dehydrogenase, EC 1.2.3.5
   H2O + O2 + Glyoxylate ⇌ H+ + Hydrogen peroxide + Oxalate  (cytosol)
   Genes: SGL_RS11230

5. Formate Dehydrogenase (ferrocytochrome c6) (periplasm)
   2 Ferricytochrome c6 [periplasm] + Formate [cytosol] → H+ [cytosol] + CO2 [cytosol] + 2 Ferrocytochrome c6 [periplasm]
   Genes: SGL_RS06885